Fatty acid oxidation in Escherichia coli PA8
Subsystem of AGORA2 Escherichia coli PA8, a genome-scale metabolic model of Escherichia coli PA8, version 2.01. It holds 10 reactions and 10 genes.

- Acetyl-CoA + Butanoyl-CoA ⇌ 3-Oxohexanoyl-CoA + CoA in the cytosol. acetyl-CoA C-acyltransferase (butanoyl-CoA) (r) (EC 2.3.1.16), encoded by (ECPA8_RS09255 or ECPA8_RS01990) or (ECPA8_RS09255 or ECPA8_RS06615 or ECPA8_RS01990). MetaNetX MNXR343.
- Acetyl-CoA + Hexanoyl-CoA (n-C6:0CoA) ⇌ 3-Oxooctanoyl-CoA + CoA in the cytosol. acetyl-CoA C-acyltransferase (hexanoyl-CoA) (r) (EC 2.3.1.16), encoded by ECPA8_RS09255 or ECPA8_RS01990. MetaNetX MNXR344.
- Acetyl-CoA + Octanoyl-CoA (n-C8:0CoA) ⇌ 3-Oxodecanoyl-CoA + CoA in the cytosol. acetyl-CoA C-acyltransferase (octanoyl-CoA) (r) (EC 2.3.1.16), encoded by ECPA8_RS09255 or ECPA8_RS01990. MetaNetX MNXR345.
- Acetyl-CoA + Decanoyl-CoA (n-C10:0CoA) ⇌ 3-Oxododecanoyl-CoA + CoA in the cytosol. acetyl-CoA C-acyltransferase (decanoyl-CoA) (r) (EC 2.3.1.16), encoded by ECPA8_RS09255 or ECPA8_RS01990. MetaNetX MNXR346.
- Acetyl-CoA + Dodecanoyl-CoA (n-C12:0CoA) ⇌ 3-Oxotetradecanoyl-CoA + CoA in the cytosol. acetyl-CoA C-acyltransferase (dodecanoyl-CoA) (r) (EC 2.3.1.16), encoded by ECPA8_RS09255 or ECPA8_RS01990. MetaNetX MNXR347.
- Acetyl-CoA + Tetradecanoyl-CoA (n-C14:0CoA) ⇌ 3-oxopalmitoyl-CoA(4-) + CoA in the cytosol. acetyl-CoA C-acyltransferase (tetradecanoyl-CoA) (r) (EC 2.3.1.16), encoded by ECPA8_RS09255 or ECPA8_RS01990. MetaNetX MNXR348.
- acyl carrier protein + Acetyl-CoA ⇌ Acetyl-ACP + CoA in the cytosol. Acetyl Coenzyme A Acp Transacylase (EC 2.3.1.38), encoded by ECPA8_RS16435 and (ECPA8_RS16415 or ECPA8_RS17235). MetaNetX MNXR35617.
- gamma-butyrobetainyl-CoA + NAD+ ⇌ crotonobetainyl-CoA + H+ + NADH in the cytosol. Butyrobetainyl-CoA conversion to crotonobetainyl-CoA, no gene assigned.
- L-Carnitine + crotonobetainyl-CoA ⇌ L-Carnitinyl-CoA + crotonobetaine in the cytosol. crotonobetainyl-CoA: carnitine CoA transferase (EC 2.8.3.21), encoded by ECPA8_RS22130. MetaNetX MNXR94174.
- acyl carrier protein + Malonyl-CoA ⇌ CoA + Malonyl-[acyl-carrier protein] in the cytosol. Malonyl Coenzyme A-Acp Transacylase (EC 2.3.1.85), encoded by ECPA8_RS16430 or ECPA8_RS17230 or ECPA8_RS27895. MetaNetX MNXR35619.

Genes: ECPA8_RS09255, ECPA8_RS01990, ECPA8_RS06615, ECPA8_RS16435, ECPA8_RS16415, ECPA8_RS17235, ECPA8_RS22130, ECPA8_RS16430, ECPA8_RS17230, ECPA8_RS27895